# Carbon metabolism - Mammaliicoccus fleurettii
KEGG pathway sff01200
Organism: Mammaliicoccus fleurettii (Prokaryotes > Bacteria > Bacilli > Mammaliicoccus)
Derived from the reference map by orthology, which does not show that the pathway is active here.
Class: Pathway map

Carbon metabolism is the most basic aspect of life. This map presents an overall view of central carbon metabolism, where the number of carbons is shown for each compound denoted by a circle, excluding a cofactor (CoA, CoM, THF, or THMPT) that is replaced by an asterisk. The map contains carbon utilization pathways of glycolysis (map00010), pentose phosphate pathway (map00030), and citrate cycle (map00020), and six known carbon fixation pathways (map00710 and map00720) as well as some pathways of methane metabolism (map00680). The six carbon fixation pathways are: (1) reductive pentose phosphate cycle (Calvin cycle) in plants and cyanobacteria that perform oxygenic photosynthesis, (2) reductive citrate cycle in photosynthetic green sulfur bacteria and some chemolithoautotrophs, (3) 3-hydroxypropionate bi-cycle in photosynthetic green nonsulfur bacteria, two variants of 4-hydroxybutyrate pathways in Crenarchaeota called (4) hydroxypropionate-hydroxybutyrate cycle and (5) dicarboxylate-hydroxybutyrate cycle, and (6) reductive acetyl-CoA pathway in methanogenic bacteria.

## Pentose phosphate pathway (Pentose phosphate cycle) (module M00004, complete in this genome)
1. beta-D-Glucose 6-phosphate => D-Glucono-1,5-lactone 6-phosphate. beta-D-Glucose 6-phosphate + NADP+ <=> D-Glucono-1,5-lactone 6-phosphate + NADPH + H+ (R02736, EC 1.1.1.363, 1.1.1.49). Catalysed by glucose-6-phosphate 1-dehydrogenase: FOB90_01480. Alternatively: beta-D-Glucose 6-phosphate + NAD+ <=> D-Glucono-1,5-lactone 6-phosphate + NADH + H+ (R10907, EC 1.1.1.363). Catalysed by glucose-6-phosphate 1-dehydrogenase: FOB90_01480.
2. D-Glucono-1,5-lactone 6-phosphate => 6-Phospho-D-gluconate. D-Glucono-1,5-lactone 6-phosphate + H2O <=> 6-Phospho-D-gluconate (R02035, EC 3.1.1.31). Catalysed by 6-phosphogluconolactonase: FOB90_03710.
3. 6-Phospho-D-gluconate => D-Ribulose 5-phosphate. 6-Phospho-D-gluconate + NADP+ <=> D-Ribulose 5-phosphate + CO2 + NADPH + H+ (R01528, EC 1.1.1.44). Catalysed by 6-phosphogluconate dehydrogenase: gndA (FOB90_01490). Alternatively: 6-Phospho-D-gluconate + NAD+ <=> D-Ribulose 5-phosphate + CO2 + NADH + H+ (R10221, EC 1.1.1.343). Catalysed by 6-phosphogluconate dehydrogenase: gndA.
4. D-Ribulose 5-phosphate <=> D-Xylulose 5-phosphate (R01529, EC 5.1.3.1). Catalysed by ribulose-phosphate 3-epimerase: FOB90_11800.
5. From the product of step 3: D-Ribulose 5-phosphate <=> D-Ribose 5-phosphate. D-Ribose 5-phosphate <=> D-Ribulose 5-phosphate (R01056, EC 5.3.1.6). Catalysed by ribose 5-phosphate isomerase A: FOB90_05210.
6. D-Ribose 5-phosphate + D-Xylulose 5-phosphate <=> Sedoheptulose 7-phosphate + D-Glyceraldehyde 3-phosphate. Sedoheptulose 7-phosphate + D-Glyceraldehyde 3-phosphate <=> D-Ribose 5-phosphate + D-Xylulose 5-phosphate (R01641, EC 2.2.1.1). Catalysed by transketolase: tkt (FOB90_00520).
7. Sedoheptulose 7-phosphate + D-Glyceraldehyde 3-phosphate <=> D-Erythrose 4-phosphate + D-Fructose 6-phosphate (R08575, EC 2.2.1.2). Catalysed by transaldolase: FOB90_02820.
8. D-Erythrose 4-phosphate + D-Xylulose 5-phosphate <=> D-Fructose 6-phosphate + D-Glyceraldehyde 3-phosphate. D-Fructose 6-phosphate + D-Glyceraldehyde 3-phosphate <=> D-Erythrose 4-phosphate + D-Xylulose 5-phosphate (R01067, EC 2.2.1.1). Catalysed by transketolase: tkt.
9. D-Fructose 6-phosphate <=> alpha-D-Glucose 6-phosphate. alpha-D-Glucose 6-phosphate <=> D-Fructose 6-phosphate (R13199, EC 5.3.1.9). Catalysed by glucose-6-phosphate isomerase: FOB90_10545.
10. alpha-D-Glucose 6-phosphate <=> beta-D-Glucose 6-phosphate (R02739, EC 5.3.1.9). Catalysed by glucose-6-phosphate isomerase: FOB90_10545.

## Glycolysis (Embden-Meyerhof pathway), glucose => pyruvate (module M00001, complete in this genome)
1. alpha-D-Glucose => alpha-D-Glucose 6-phosphate. ATP + alpha-D-Glucose <=> ADP + alpha-D-Glucose 6-phosphate (R01786, EC 2.7.1.2). Catalysed by glucokinase: FOB90_01680.
2. alpha-D-Glucose 6-phosphate <=> D-Fructose 6-phosphate. Reaction R13199 (FOB90_10545), as in step 9 of module M00004.
3. D-Fructose 6-phosphate => D-Fructose 1,6-bisphosphate. ATP + D-Fructose 6-phosphate <=> ADP + D-Fructose 1,6-bisphosphate (R00756, EC 2.7.1.11). Catalysed by 6-phosphofructokinase 1: pfkA (FOB90_02405).
4. D-Fructose 1,6-bisphosphate <=> Glycerone phosphate + D-Glyceraldehyde 3-phosphate (R01068, EC 4.1.2.13). Catalysed by fructose-bisphosphate aldolase, class I: FOB90_06405; fructose-bisphosphate aldolase, class II: FOB90_04280.
5. Glycerone phosphate <=> D-Glyceraldehyde 3-phosphate. D-Glyceraldehyde 3-phosphate <=> Glycerone phosphate (R01015, EC 5.3.1.1). Catalysed by triosephosphate isomerase (TIM): FOB90_10145.
6. D-Glyceraldehyde 3-phosphate <=> 3-Phospho-D-glyceroyl phosphate. D-Glyceraldehyde 3-phosphate + Orthophosphate + NAD+ <=> 3-Phospho-D-glyceroyl phosphate + NADH + H+ (R01061, EC 1.2.1.12, 1.2.1.59). Catalysed by glyceraldehyde 3-phosphate dehydrogenase (phosphorylating): gap (FOB90_10135); glyceraldehyde-3-phosphate dehydrogenase (NAD(P)+) (phosphorylating): FOB90_02360. Alternatively: D-Glyceraldehyde 3-phosphate + Orthophosphate + NADP+ <=> 3-Phospho-D-glyceroyl phosphate + NADPH + H+ (R01063, EC 1.2.1.59). Catalysed by glyceraldehyde-3-phosphate dehydrogenase (NAD(P)+) (phosphorylating): FOB90_02360.
7. 3-Phospho-D-glyceroyl phosphate <=> 3-Phospho-D-glycerate. ATP + 3-Phospho-D-glycerate <=> ADP + 3-Phospho-D-glyceroyl phosphate (R01512, EC 2.7.2.3). Catalysed by phosphoglycerate kinase: pgk (FOB90_10140).
8. 3-Phospho-D-glycerate <=> 2-Phospho-D-glycerate. 2-Phospho-D-glycerate <=> 3-Phospho-D-glycerate (R01518, EC 5.4.2.11, 5.4.2.12). Catalysed by 2,3-bisphosphoglycerate-dependent phosphoglycerate mutase: FOB90_09105; 2,3-bisphosphoglycerate-independent phosphoglycerate mutase: FOB90_10150.
9. 2-Phospho-D-glycerate <=> Phosphoenolpyruvate. 2-Phospho-D-glycerate <=> Phosphoenolpyruvate + H2O (R00658, EC 4.2.1.11). Catalysed by enolase 1/2/3: FOB90_10155.
10. Phosphoenolpyruvate => Pyruvate. ATP + Pyruvate <=> ADP + Phosphoenolpyruvate (R00200, EC 2.7.1.40). Catalysed by pyruvate kinase: pyk (FOB90_02400).

## Citrate cycle (TCA cycle, Krebs cycle) (module M00009, complete in this genome)
1. Acetyl-CoA + Oxaloacetate <=> Citrate. Citrate + CoA <=> Acetyl-CoA + H2O + Oxaloacetate (R00351, EC 2.3.3.5). Catalysed by 2-methylcitrate synthase: FOB90_02395.
2. Citrate => Isocitrate. Citrate <=> cis-Aconitate + H2O (R01325, EC 4.2.1.3). Catalysed by aconitate hydratase A / 2-methylisocitrate dehydratase: acnA (FOB90_00560). Then: Isocitrate <=> cis-Aconitate + H2O (R01900, EC 4.2.1.3). Catalysed by aconitate hydratase A / 2-methylisocitrate dehydratase: acnA. Alternatively: Citrate <=> Isocitrate (R01324, EC 4.2.1.3). Catalysed by aconitate hydratase A / 2-methylisocitrate dehydratase: acnA.
3. Isocitrate => 2-Oxoglutarate. Isocitrate + NADP+ <=> Oxalosuccinate + NADPH + H+ (R01899, EC 1.1.1.42). Catalysed by isocitrate dehydrogenase: FOB90_02390. Then: Oxalosuccinate <=> 2-Oxoglutarate + CO2 (R00268, EC 1.1.1.42). Catalysed by isocitrate dehydrogenase: FOB90_02390. Alternatively: Isocitrate + NADP+ <=> 2-Oxoglutarate + CO2 + NADPH + H+ (R00267, EC 1.1.1.42). Catalysed by isocitrate dehydrogenase: FOB90_02390.
4. 2-Oxoglutarate + Enzyme N6-(lipoyl)lysine => [Dihydrolipoyllysine-residue succinyltransferase] S-succinyldihydrolipoyllysine. 2-Oxoglutarate + Thiamin diphosphate <=> 3-Carboxy-1-hydroxypropyl-ThPP + CO2 (R00621, EC 1.2.4.2). Catalysed by 2-oxoglutarate dehydrogenase E1 component: FOB90_01110. Then: 3-Carboxy-1-hydroxypropyl-ThPP + Enzyme N6-(lipoyl)lysine <=> [Dihydrolipoyllysine-residue succinyltransferase] S-succinyldihydrolipoyllysine + Thiamin diphosphate (R03316, EC 1.2.4.2). Catalysed by 2-oxoglutarate dehydrogenase E1 component: FOB90_01110. Alternatively: 2-Oxoglutarate + Enzyme N6-(lipoyl)lysine <=> [Dihydrolipoyllysine-residue succinyltransferase] S-succinyldihydrolipoyllysine + CO2 (R01700, EC 1.2.4.2). Catalysed by 2-oxoglutarate dehydrogenase E1 component: FOB90_01110.
5. [Dihydrolipoyllysine-residue succinyltransferase] S-succinyldihydrolipoyllysine => Succinyl-CoA + Enzyme N6-(dihydrolipoyl)lysine. Succinyl-CoA + Enzyme N6-(dihydrolipoyl)lysine <=> CoA + [Dihydrolipoyllysine-residue succinyltransferase] S-succinyldihydrolipoyllysine (R02570, EC 2.3.1.61). Catalysed by 2-oxoglutarate dehydrogenase E2 component (dihydrolipoamide succinyltransferase): sucB (FOB90_01105).
6. Enzyme N6-(dihydrolipoyl)lysine => Enzyme N6-(lipoyl)lysine. Enzyme N6-(dihydrolipoyl)lysine + NAD+ <=> Enzyme N6-(lipoyl)lysine + NADH + H+ (R07618, EC 1.8.1.4). Catalysed by dihydrolipoyl dehydrogenase: lpdA (FOB90_01530), lpdA (FOB90_11250).
Alternative to steps 4-5: 2-Oxoglutarate <=> Succinyl-CoA. 2 Reduced ferredoxin + Succinyl-CoA + CO2 + 2 H+ <=> 2 Oxidized ferredoxin + 2-Oxoglutarate + CoA (R01197, EC 1.2.7.11, 1.2.7.3). Catalysed by 2-oxoglutarate/2-oxoacid ferredoxin oxidoreductase subunit alpha: FOB90_00215; 2-oxoglutarate/2-oxoacid ferredoxin oxidoreductase subunit beta: FOB90_00220.
7. Succinyl-CoA <=> Succinate. ATP + Succinate + CoA <=> ADP + Orthophosphate + Succinyl-CoA (R00405, EC 6.2.1.5). Catalysed by succinyl-CoA synthetase alpha subunit: sucD (FOB90_11955); succinyl-CoA synthetase beta subunit: sucC (FOB90_11950).
8. Succinate <=> Fumarate. Quinone + Succinate <=> Hydroquinone + Fumarate (R02164, EC 1.3.5.1). Catalysed by succinate dehydrogenase flavoprotein subunit: sdhA (FOB90_11470); succinate dehydrogenase iron-sulfur subunit: sdhB (FOB90_11475); succinate dehydrogenase cytochrome b subunit: FOB90_11465.
9. Fumarate <=> (S)-Malate. (S)-Malate <=> Fumarate + H2O (R01082, EC 4.2.1.2). Catalysed by fumarate hydratase, class II: fumC (FOB90_03185).
10. (S)-Malate => Oxaloacetate. (S)-Malate + NAD+ <=> Oxaloacetate + NADH + H+ (R00342, EC 1.1.1.37). Catalysed by malate dehydrogenase: mdh (FOB90_09680). Alternatively: (S)-Malate + Quinone <=> Oxaloacetate + Hydroquinone (R00361, EC 1.1.5.4). Catalysed by malate dehydrogenase (quinone): mqo (FOB90_05385), mqo (FOB90_06590).

## Formaldehyde assimilation, ribulose monophosphate pathway (module M00345, complete in this genome)
1. D-Ribulose 5-phosphate + Formaldehyde <=> D-arabino-Hex-3-ulose 6-phosphate (R05338, EC 4.1.2.43). Catalysed by 3-hexulose-6-phosphate synthase: hxlA (FOB90_09055).
2. D-arabino-Hex-3-ulose 6-phosphate <=> D-Fructose 6-phosphate (R05339, EC 5.3.1.27). Catalysed by 6-phospho-3-hexuloisomerase: hxlB (FOB90_09060).
3. D-Fructose 6-phosphate => D-Fructose 1,6-bisphosphate. Reaction R00756 (pfkA), as in step 3 of module M00001.
4. D-Fructose 1,6-bisphosphate <=> D-Glyceraldehyde 3-phosphate. Reaction R01068 (FOB90_06405, FOB90_04280), as in step 4 of module M00001.

## Glycine cleavage system (module M00621, complete in this genome)
1. Glycine + Lipoylprotein <=> [Protein]-S8-aminomethyldihydrolipoyllysine + CO2 (R03425, EC 1.4.4.2). Catalysed by glycine cleavage system P protein (glycine dehydrogenase) subunit 1: FOB90_01630; glycine cleavage system P protein (glycine dehydrogenase) subunit 2: FOB90_01625.
2. [Protein]-S8-aminomethyldihydrolipoyllysine + Tetrahydrofolate <=> Dihydrolipoylprotein + 5,10-Methylenetetrahydrofolate + Ammonia (R04125, EC 2.1.2.10). Catalysed by glycine cleavage system T protein (aminomethyltransferase): gcvT (FOB90_01635).
3. Dihydrolipoylprotein => Lipoylprotein. Dihydrolipoylprotein + NAD+ <=> Lipoylprotein + NADH + H+ (R03815, EC 1.8.1.4). Catalysed by dihydrolipoyl dehydrogenase: lpdA.
4. From the substrate of step 2: Glycine + Tetrahydrofolate => Ammonia + 5,10-Methylenetetrahydrofolate. Glycine + Tetrahydrofolate + NAD+ <=> 5,10-Methylenetetrahydrofolate + Ammonia + CO2 + NADH + H+ (R01221, EC 1.4.1.27). Catalysed by glycine cleavage system P protein (glycine dehydrogenase) subunit 1: FOB90_01630; glycine cleavage system P protein (glycine dehydrogenase) subunit 2: FOB90_01625; dihydrolipoyl dehydrogenase: lpdA; glycine cleavage system T protein (aminomethyltransferase): gcvT; glycine cleavage system H protein: gcvH (FOB90_10270).

## Cysteine biosynthesis, serine => cysteine (module M00021, complete in this genome)
1. L-Serine => O-Acetyl-L-serine. L-Serine + Acetyl-CoA <=> O-Acetyl-L-serine + CoA (R00586, EC 2.3.1.30). Catalysed by serine O-acetyltransferase: cysE (FOB90_08850).
2. O-Acetyl-L-serine + Hydrogen sulfide => L-Cysteine. O-Acetyl-L-serine + Hydrogen sulfide <=> L-Cysteine + Acetate (R00897, EC 2.5.1.47). Catalysed by cysteine synthase: cysK (FOB90_08665).

## Phosphate acetyltransferase-acetate kinase pathway, acetyl-CoA => acetate (module M00579, complete in this genome)
1. Acetyl-CoA <=> Acetyl phosphate. Acetyl-CoA + Orthophosphate <=> CoA + Acetyl phosphate (R00230, EC 2.3.1.8). Catalysed by phosphate acetyltransferase: pta (FOB90_09180).
2. Acetyl phosphate <=> Acetate. ATP + Acetate <=> ADP + Acetyl phosphate (R00315, EC 2.7.2.1). Catalysed by acetate kinase: FOB90_02470.

## Reductive citrate cycle (Arnon-Buchanan cycle) (module M00173, partly present)
1. Acetyl-CoA <=> Pyruvate. 2 Reduced ferredoxin + Acetyl-CoA + CO2 + 2 H+ <=> 2 Oxidized ferredoxin + Pyruvate + CoA (R01196, EC 1.2.7.11). Catalysed by 2-oxoglutarate/2-oxoacid ferredoxin oxidoreductase subunit alpha: FOB90_00215; 2-oxoglutarate/2-oxoacid ferredoxin oxidoreductase subunit beta: FOB90_00220.
2. Pyruvate => Phosphoenolpyruvate. ATP + Pyruvate + Orthophosphate <=> AMP + Phosphoenolpyruvate + Diphosphate (R00206, EC 2.7.9.1). Catalysed by pyruvate, orthophosphate dikinase: FOB90_08330.
3. Phosphoenolpyruvate => Oxaloacetate. Reaction R00345. No gene is listed for this step.
Alternative to steps 2-3: Pyruvate => Oxaloacetate. ATP + Pyruvate + HCO3- <=> ADP + Orthophosphate + Oxaloacetate (R00344, EC 6.4.1.1). Catalysed by pyruvate carboxylase: FOB90_11345.
4. Oxaloacetate <=> (S)-Malate. Reaction R00342 (mdh), as in step 10 of module M00009.
5. (S)-Malate <=> Fumarate. Reaction R01082 (fumC), as in step 9 of module M00009.
6. Fumarate <=> Succinate. Reaction R02164 (sdhA, sdhB, FOB90_11465), as in step 8 of module M00009.
7. Succinate <=> Succinyl-CoA. Reaction R00405 (sucD, sucC), as in step 7 of module M00009.
8. Succinyl-CoA <=> 2-Oxoglutarate. Reaction R01197 (FOB90_00215, FOB90_00220), as in the alternative to steps 4-5 of module M00009.
9. 2-Oxoglutarate <=> Isocitrate. Reaction R00267 (FOB90_02390), as in step 3 of module M00009.
10. Isocitrate => cis-Aconitate. Reaction R01900 (acnA), as in step 2 of module M00009.
11. cis-Aconitate => Citrate. Reaction R01325 (acnA), as in step 2 of module M00009.
12. Citrate => (3S)-Citryl-CoA. Reaction R01322. No gene is listed for this step.
13. (3S)-Citryl-CoA => Oxaloacetate + Acetyl-CoA. Reaction R00354. No gene is listed for this step.

## Further reactions
Acetyl-CoA => Malonyl-CoA. ATP + Acetyl-CoA + HCO3- <=> ADP + Orthophosphate + Malonyl-CoA (R00742, EC 6.4.1.2). Catalysed by acetyl-CoA carboxylase, biotin carboxylase subunit: accC (FOB90_01585), FOB90_01990; acetyl-CoA carboxylase carboxyl transferase subunit alpha: FOB90_02410; acetyl-CoA carboxylase carboxyl transferase subunit beta: FOB90_02415; acetyl-CoA carboxylase biotin carboxyl carrier protein: accB (FOB90_01590), FOB90_01995.
(S)-3-Hydroxybutanoyl-CoA <=> Acetoacetyl-CoA. (S)-3-Hydroxybutanoyl-CoA + NAD+ <=> Acetoacetyl-CoA + NADH + H+ (R01975, EC 1.1.1.35). Catalysed by 3-hydroxyacyl-CoA dehydrogenase: FOB90_06535.
D-Erythrose 4-phosphate + Glycerone phosphate => Sedoheptulose 1,7-bisphosphate. Sedoheptulose 1,7-bisphosphate <=> Glycerone phosphate + D-Erythrose 4-phosphate (R01829, EC 4.1.2.13). Catalysed by fructose-bisphosphate aldolase, class I: FOB90_06405; fructose-bisphosphate aldolase, class II: FOB90_04280.
Hydrogen peroxide => Oxygen. 2 Hydrogen peroxide <=> Oxygen + 2 H2O (R00009, EC 1.11.1.6). Catalysed by catalase: FOB90_06715.
Glycine => L-Serine. 5,10-Methylenetetrahydrofolate + Glycine + H2O <=> Tetrahydrofolate + L-Serine (R00945, EC 2.1.2.1). Catalysed by glycine hydroxymethyltransferase: FOB90_04220.
(S)-Malate <=> Pyruvate. (S)-Malate + NAD+ <=> Pyruvate + CO2 + NADH + H+ (R00214, EC 1.1.1.38). Catalysed by malate dehydrogenase (oxaloacetate-decarboxylating): FOB90_02420.
Acetate => Acetyl-CoA. ATP + Acetate + CoA <=> AMP + Diphosphate + Acetyl-CoA (R00235, EC 6.2.1.1). Catalysed by acetyl-CoA synthetase: acsA (FOB90_02585).
Formate + Tetrahydrofolate => 10-Formyltetrahydrofolate. Tetrahydrofolate + Formate + ATP <=> ADP + Orthophosphate + 10-Formyltetrahydrofolate (R00943, EC 6.3.4.3). Catalysed by formate--tetrahydrofolate ligase: FOB90_02580.
10-Formyltetrahydrofolate => 5,10-Methenyltetrahydrofolate. 5,10-Methenyltetrahydrofolate + H2O <=> 10-Formyltetrahydrofolate + H+ (R01655, EC 3.5.4.9). Catalysed by methylenetetrahydrofolate dehydrogenase (NADP+) / methenyltetrahydrofolate cyclohydrolase: folD (FOB90_11090).
5,10-Methenyltetrahydrofolate => 5,10-Methylenetetrahydrofolate. 5,10-Methylenetetrahydrofolate + NADP+ <=> 5,10-Methenyltetrahydrofolate + NADPH (R01220, EC 1.5.1.5). Catalysed by methylenetetrahydrofolate dehydrogenase (NADP+) / methenyltetrahydrofolate cyclohydrolase: folD.
Oxaloacetate => Phosphoenolpyruvate. ATP + Oxaloacetate <=> ADP + Phosphoenolpyruvate + CO2 (R00341, EC 4.1.1.49). Catalysed by phosphoenolpyruvate carboxykinase (ATP): pckA (FOB90_02855).
3-Phospho-D-glycerate => 3-Phosphonooxypyruvate. 3-Phospho-D-glycerate + NAD+ <=> 3-Phosphonooxypyruvate + NADH + H+ (R01513, EC 1.1.1.95). Catalysed by D-3-phosphoglycerate dehydrogenase / 2-oxoglutarate reductase: FOB90_02550.
D-Ribose 5-phosphate <=> 5-Phospho-alpha-D-ribose 1-diphosphate. ATP + D-Ribose 5-phosphate <=> AMP + 5-Phospho-alpha-D-ribose 1-diphosphate (R01049, EC 2.7.6.1). Catalysed by ribose-phosphate pyrophosphokinase: FOB90_08600.
(Z)-But-2-ene-1,2,3-tricarboxylate <=> (2S,3R)-3-Hydroxybutane-1,2,3-tricarboxylate. (2S,3R)-3-Hydroxybutane-1,2,3-tricarboxylate <=> (Z)-But-2-ene-1,2,3-tricarboxylate + H2O (R04425, EC 4.2.1.99). Catalysed by aconitate hydratase A / 2-methylisocitrate dehydratase: acnA.
Pyruvate => Acetyl-CoA. Pyruvate + CoA + NAD+ <=> Acetyl-CoA + CO2 + NADH + H+ (R00209, EC 1.2.1.104). Catalysed by pyruvate dehydrogenase E1 component subunit alpha: pdhA (FOB90_11235); pyruvate dehydrogenase E1 component subunit beta: FOB90_11240; dihydrolipoyl dehydrogenase: lpdA; pyruvate dehydrogenase E2 component (dihydrolipoyllysine-residue acetyltransferase): FOB90_11245.
(S)-3-Hydroxybutanoyl-CoA <=> Acetoacetyl-CoA. (S)-3-Hydroxybutanoyl-CoA + NADP+ <=> Acetoacetyl-CoA + NADPH + H+ (R01976, EC 1.1.1.157). Catalysed by 3-hydroxybutyryl-CoA dehydrogenase: FOB90_07545.
2-Oxoglutarate => Succinyl-CoA. 2-Oxoglutarate + CoA + NAD+ <=> Succinyl-CoA + CO2 + NADH + H+ (R08549, EC 1.2.1.105). Catalysed by 2-oxoglutarate dehydrogenase E1 component: FOB90_01110; dihydrolipoyl dehydrogenase: lpdA; 2-oxoglutarate dehydrogenase E2 component (dihydrolipoamide succinyltransferase): sucB.
alpha-D-Glucose 6-phosphate <=> beta-D-Fructose 6-phosphate (R02740, EC 5.3.1.9). Catalysed by glucose-6-phosphate isomerase: FOB90_10545.
L-Serine => Ammonia + Pyruvate. L-Serine <=> Pyruvate + Ammonia (R00220, EC 4.3.1.17, 4.3.1.19). Catalysed by L-serine dehydratase: sdaAB (FOB90_05615), sdaAA (FOB90_05620), sdaAB (FOB90_11825), sdaAA (FOB90_11830); threonine dehydratase: ilvA (FOB90_03940), tdcB (FOB90_06810).
Ammonia => Carbamoyl phosphate. ATP + Ammonia + HCO3- <=> ADP + Carbamoyl phosphate + H2O (R00150, EC 2.7.2.2). Catalysed by carbamate kinase: arcC (FOB90_07125), arcC (FOB90_07370).
Formate => CO2. Formate + NAD+ <=> H+ + CO2 + NADH (R00519, EC 1.17.1.9). Catalysed by formate dehydrogenase major subunit: FOB90_05070.
D-Gluconic acid => 6-Phospho-D-gluconate. ATP + D-Gluconic acid <=> ADP + 6-Phospho-D-gluconate (R01737, EC 2.7.1.12). Catalysed by gluconokinase: gntK (FOB90_03750).
Formamide => Formate + Ammonia. Formamide + H2O <=> Formate + Ammonia (R00524, EC 3.5.1.49). Catalysed by formamidase: FOB90_10495.

## Modules complete in this genome
Cysteine biosynthesis, serine => cysteine (M00021)
Formaldehyde assimilation, ribulose monophosphate pathway (M00345)
Citrate cycle, first carbon oxidation, oxaloacetate => 2-oxoglutarate (M00010)
Citrate cycle, second carbon oxidation, 2-oxoglutarate => oxaloacetate (M00011)
Glycolysis, core module involving three-carbon compounds (M00002)
Pentose phosphate pathway (Pentose phosphate cycle) (M00004)
PRPP biosynthesis, ribose-5P => PRPP (M00005)
Pentose phosphate pathway, oxidative phase, glucose-6P => ribulose-5P (M00006)
Glycolysis (Embden-Meyerhof pathway), glucose => pyruvate (M00001)
Pentose phosphate pathway, non-oxidative phase, fructose-6P => ribose-5P (M00007)
Citrate cycle (TCA cycle, Krebs cycle) (M00009)
Glycine cleavage system (M00621)
Phosphate acetyltransferase-acetate kinase pathway, acetyl-CoA => acetate (M00579)
Pentose phosphate pathway, archaea, fructose-6P => ribose-5P (M00580)
Pyruvate oxidation, pyruvate => acetyl-CoA (M00307)
